SRR9219863.asm1 (Gibbons-Lab/2021_microbiome_course_data): Iron uptake and metabolism
Organism: an organism or community that the file does not name
6 reactions and 10 genes.
The model file names no subsystems; reactions are grouped by the subsystem or pathway that their identifiers have in BiGG, VMH, KEGG or MetaCyc, so a group may be only a fragment of its pathway.

1. Iron transport from ferric dicitrate via ABC system  periplasm (FE3DCIT2abcpp)
   ATP [cytosol] + Fe(III)dicitrate [periplasm] + H2O [cytosol] → ADP [cytosol] + Fe(III)dicitrate [cytosol] + H+ [cytosol] + Phosphate [cytosol]
   Genes: k141_1122_12 or (k141_1275_17 and k141_567_3 and k141_772_18)

2. Ferric dicitrate reductase  fmn (FE3DCITR3)
   2 Fe(III)dicitrate + Reduced FMN → 4 Citrate + 2 Fe2+ + FMN C17H19N4O9P + 2 H+  (cytosol)
   Genes: k141_908_76

3. Ferrypioverdine  Pputida specific  Ton dependent transport (FE3PYOVD2tonex)
   Ferrypyoverdine P putida KT2440 specific [extracellular space] + H+ [periplasm] → Ferrypyoverdine P putida KT2440 specific [periplasm] + H+ [cytosol]
   Genes: k141_1079_38 and k141_1079_39 and k141_499_51

4. Ferrypyoverdine  dissociation reduction  Pputida specific (FE3PYOVDDR2)
   2 Ferrypyoverdine P putida KT2440 specific + Reduced pyrroloquinoline-quinone ⇌ 2 Fe2+ + 2 H+ + Pyrroloquinoline-quinone + 2 Pyoverdine P putida specific  (periplasm)

5. Pyoverdine export system (PYOVD2tex)
   ATP [cytosol] + H2O [cytosol] + Pyoverdine P putida specific [periplasm] → ADP [cytosol] + H+ [cytosol] + Phosphate [cytosol] + Pyoverdine P putida specific [extracellular space]
   Genes: k141_545_52 and k141_789_78

6. Ferripyoverdine complex formation  P putida KT2440 specific (FE3PYOVDL2)
   Iron (Fe3+) + Pyoverdine P putida specific ⇌ Ferrypyoverdine P putida KT2440 specific  (extracellular space)
   Genes: none (spontaneous)

Genes: k141_1122_12, k141_1275_17, k141_567_3, k141_772_18, k141_908_76, k141_1079_38, k141_1079_39, k141_499_51, k141_545_52, k141_789_78